Cardiolipin Biosynthesis CL(a-13:0/i-18:0/i-15:0/i-18:0) (SMP0047363, PW048269)

Organism: Homo sapiens
Category: Disease

Reactions:
1. NADH + Dihydroxyacetone phosphate + Hydrogen Ion => NAD + Glycerol 3-phosphate; catalysed by Glycerol-3-phosphate dehydrogenase [NAD(+)], cytoplasmic (GPD1)
2. Anteisotridecanoyl-CoA + Glycerol 3-phosphate => Coenzyme A + LPA(a-13:0/0:0); catalysed by Glycerol-3-phosphate acyltransferase 1, mitochondrial (GPAM)
3. Isooctadecanoyl-CoA + LPA(a-13:0/0:0) => Coenzyme A + PA(a-13:0/i-18:0); catalysed by 1-acyl-sn-glycerol-3-phosphate acyltransferase epsilon (AGPAT5)
4. Cytidine triphosphate + PA(a-13:0/i-18:0) => CDP-DG(a-13:0/i-18:0) + Pyrophosphate; catalysed by Phosphatidate cytidylyltransferase 2 (CDS2); EC 2.7.7.41
5. CDP-DG(a-13:0/i-18:0) + Glycerol 3-phosphate => Cytidine monophosphate + PGP(a-13:0/i-18:0); catalysed by CDP-diacylglycerol--glycerol-3-phosphate 3-phosphatidyltransferase, mitochondrial (PGS1); EC 2.7.8.5
6. Water + PGP(a-13:0/i-18:0) => PG(a-13:0/i-18:0) + Phosphate; catalysed by Phosphatidylglycerophosphatase and protein-tyrosine phosphatase 1 (PTPMT1)
7. CDP-DG(i-15:0/i-18:0) + PG(a-13:0/i-18:0) => Cytidine monophosphate + CL(a-13:0/i-18:0/i-15:0/i-18:0); catalysed by Cardiolipin synthase (CRLS1)

Linked pathways:
Glycolysis via Dihydroxyacetone phosphate

Proteins:
Phosphatidate cytidylyltransferase 2 (CDS2, O95674); Cardiolipin synthase (CRLS1, Q9UJA2); CDP-diacylglycerol--glycerol-3-phosphate 3-phosphatidyltransferase, mitochondrial (PGS1, Q32NB8); Glycerol-3-phosphate acyltransferase 1, mitochondrial (GPAM, Q9HCL2); Glycerol-3-phosphate dehydrogenase [NAD(+)], cytoplasmic (GPD1, P21695); Phosphatidylglycerophosphatase and protein-tyrosine phosphatase 1 (PTPMT1, Q8WUK0); 1-acyl-sn-glycerol-3-phosphate acyltransferase epsilon (AGPAT5, Q9NUQ2)

Metabolites:
Anteisotridecanoyl-CoA; CDP-DG(a-13:0/i-18:0); CDP-DG(i-15:0/i-18:0); CL(a-13:0/i-18:0/i-15:0/i-18:0); Coenzyme A; Cytidine monophosphate; Cytidine triphosphate; Dihydroxyacetone phosphate; Glycerol 3-phosphate; Hydrogen Ion; Isooctadecanoyl-CoA; LPA(a-13:0/0:0); NAD; NADH; PA(a-13:0/i-18:0); PG(a-13:0/i-18:0); PGP(a-13:0/i-18:0); Phosphate; Pyrophosphate; Water

Summary:
Cardiolipin (CL) is an important component of the inner mitochondrial membrane where it constitutes about 20% of the total lipid composition. It is essential for the optimal function of numerous enzymes that are involved in mitochondrial energy metabolism. (Wikipedia) Cardiolipin biosynthesis occurs mainly in the mitochondria, but there also exists an alternative synthesis route for CDP-diacylglycerol that takes place in the endoplasmic reticulum. This second route may supplement this pathway. All membrane-localized enzymes are coloured dark green in the image. First, dihydroxyacetone phosphate (or glycerone phosphate) from glycolysis is used by the cytosolic enzyme glycerol-3-phosphate dehydrogenase [NAD(+)] to synthesize sn-glycerol 3-phosphate. Second, the mitochondrial outer membrane enzyme glycerol-3-phosphate acyltransferase esterifies an acyl-group to the sn-1 position of sn-glycerol 3-phosphate to form 1-acyl-sn-glycerol 3-phosphate (lysophosphatidic acid or LPA). Third, the enzyme 1-acyl-sn-glycerol-3-phosphate acyltransferase converts LPA into phosphatidic acid (PA or 1,2-diacyl-sn-glycerol 3-phosphate) by esterifying an acyl-group to the sn-2 position of the glycerol backbone. PA is then transferred to the inner mitochondrial membrane to continue cardiolipin synthesis. Fourth, magnesium-dependent phosphatidate cytidylyltransferase catalyzes the conversion of PA into CDP-diacylglycerol. Fifth, CDP-diacylglycerol--glycerol-3-phosphate 3-phosphatidyltransferase synthesizes phosphatidylglycerophosphate (PGP). Sixth, phosphatidylglycerophosphatase and protein-tyrosine phosphatase dephosphorylates PGP to form phosphatidylglycerol (PG). Last, cardiolipin synthase catalyzes the synthesis of cardiolipin by transferring a phosphatidyl group from a second CDP-diacylglycerol to PG. It requires a divalent metal cation cofactor. Newly synthesized cardiolipins undergo remodeling, a process carried out by the enzyme tafazzin. A mutated tafazzin gene disrupts this post-synthetic remodeling and causes Barth syndrome (BTHS), an X-linked human disease (PMID: 16973164). BTHS patients seem to lack acyl specificity and consequently, many potential cardiolipin species can exist (PMID: 16226238).

References:
PMID 16678169, PMID 21173190, PMID 22409430, PMID 18238778, PMID 16460752, PMID 24549054, PMID 7772607, PMID 14702039, PMID 17974005